One subsystem of KBase model GCF_000214435.1, a genome-scale metabolic model of Desulfotomaculum nigrificans CO-1-SRB: 5 reactions and 8 genes.
The model file names no subsystems; reactions are grouped by the subsystem or pathway that their identifiers have in BiGG, VMH, KEGG or MetaCyc, so a group may be only a fragment of its pathway.

- H2O + NAD + D-Erythrose4-phosphate -> NADH + 2 H+ + 4-Phosphoerythronate in the cytosol. D-erythrose 4-phosphate:NAD+ oxidoreductase (EC 1.2.1.72), encoded by DESCA_RS12855 and DESCA_RS00700. KEGG R01825.
- H2O + O2 + Pyridoxamine phosphate -> NH3 + Pyridoxal phosphate + H2O2 in the cytosol. Pyridoxamine-5'-phosphate:oxygen oxidoreductase (deaminating) (EC 1.4.3.5), encoded by DESCA_RS01685. KEGG R00277.
- H2O + 4-(Phosphonooxy)-threonine -> Phosphate + 4-Hydroxy-L-threonine in the cytosol. O-Phospho-4-hydroxy-L-threonine phospho-lyase (adding water) (EC 4.2.3.1), encoded by DESCA_RS12745 and DESCA_RS04610. KEGG R05086.
- L-Glutamine + Glyceraldehyde3-phosphate + D-Ribulose5-phosphate -> 3 H2O + Phosphate + Pyridoxal phosphate + L-Glutamate + H+ in the cytosol. Pyridoxal 5-phosphate synthase, encoded by DESCA_RS00080 or (DESCA_RS12735 and DESCA_RS00075).
- O2 + Pyridoxine phosphate -> Pyridoxal phosphate + H2O2 in the cytosol. Pyridoxine 5-phosphate:oxygen oxidoreductase (deaminating) (EC 1.4.3.5), encoded by DESCA_RS01685. KEGG R00278.

Subsystem: Vitamin B6 metabolism